Organism: Leminorella grimontii ATCC 33999 = DSM 5078
Category: Metabolite Pathway / Metabolic
Propagated by homology from SMP0000983

Summary
The glyoxylate cycle starts with the interaction of Acetyl-Coa with a water molecule and Oxalacetic acid interact through a Citrate synthase resulting in a release of a coenzyme a and citric acid. The citric acid gets dehydrated through a citrate hydro-lyase resulting in the release of a water molecule and cis-Aconitic acid. The cis-Aconitic acid is then hydrated in an reversible reaction through an aconitate hydratase resulting in an Isocitric acid. The isocitric acid then interacts in a reversible reaction through isocitrate lyase resulting in the release of a succinic acid and a glyoxylic acid. The glyoxylic acid then reacts in a reversible reaction with an acetyl-coa, and a water molecule in a reversible reaction, resulting in a release of a coenzyme A, a hydrogen ion and an L-malic acid. The L-malic acid interacts in a reversible reaction through a NAD driven malate dehydrogenase resulting in the release of NADH, a hydrogen ion and an Oxalacetic acid.

Pathway: Secondary Metabolites: Glyoxylate Cycle (SMP0448789)